One subsystem of Path2Models BMID000000142577, a genome-scale metabolic model of Listeria monocytogenes SLCC2540: 31 reactions and 25 genes.
The model assigns no subsystems; reactions are grouped by the KEGG pathway of their KEGG reaction, so a group may be only a fragment of its pathway. Arrows are two-way because the pipeline did not curate directions.

1. L-Glutamate:ammonia ligase (ADP-forming), EC 6.3.1.2
   H(+) + L-glutamine zwitterion + ADP + phosphate <=> NH4(+) + ATP + L-glutamate  (intracellular)
   Genes: LMOSLCC2540_1350

2. L-Glutamate:NADP+ oxidoreductase (deaminating), EC 1.4.1.13, 1.4.1.2, 1.4.1.3, 1.4.1.4
   H2O + NADP(+) + L-glutamate <=> H(+) + NH4(+) + 2-oxoglutarate + NADPH  (intracellular)
   Genes: LMOSLCC2540_0565 or LMOSLCC2540_1813 or LMOSLCC2540_1814 or LMOSLCC2540_1978

3. L-erythro-4-hydroxyglutamate:2-oxoglutarate aminotransferase, EC 2.6.1.1, 2.6.1.23
   2-oxoglutarate + 4-hydroxy-L-glutamate(1-) <=> L-glutamate + D-4-hydroxy-2-oxoglutarate  (intracellular)
   Genes: LMOSLCC2540_1978 or LMOSLCC2540_1699

4. D-Aspartate:2-oxoglutarate aminotransferase, EC 2.6.1.21
   4-hydroxy-L-glutamate(1-) + oxaloacetate <=> D-4-hydroxy-2-oxoglutarate + D-aspartate(1-)  (intracellular)
   Genes: LMOSLCC2540_1699 or LMOSLCC2540_1978

5. acetyl-CoA:L-glutamate N-acetyltransferase, EC 2.1.4.1, 2.3.1.1
   H(+) + CoA + N-acetyl-L-glutamate(2-) <=> acetyl-CoA(4-) + L-glutamate  (intracellular)
   Genes: LMOSLCC2540_1670

6. acetyl-CoA:putrescine N-acetyltransferase, EC 2.3.1.57
   H(+) + N-acetylputrescinium + CoA <=> putrescine + acetyl-CoA(4-)  (intracellular)
   Genes: LMOSLCC2540_0009 or LMOSLCC2540_2435

7. N-Acetylputrescine acetylhydrolase, EC 3.5.1.62
   putrescine + acetate <=> N-acetylputrescinium + H2O  (intracellular)
   Genes: LMOSLCC2540_0009 or LMOSLCC2540_2435

8. N2-Acetyl-L-ornithine:L-glutamate N-acetyltransferase, EC 2.3.1.35
   L-ornithinium(1+) + N-acetyl-L-glutamate(2-) <=> N(2)-acetyl-L-ornithine zwitterion + L-glutamate  (intracellular)
   Genes: LMOSLCC2540_1670

9. N2-Acetyl-L-ornithine amidohydrolase, EC 3.5.1.14, 3.5.1.16
   H2O + N(2)-acetyl-L-ornithine zwitterion <=> L-ornithinium(1+) + acetate  (intracellular)
   Genes: LMOSLCC2540_1670

10. Carbamoyl-phosphate:L-ornithine carbamoyltransferase, EC 2.1.3.3
   H(+) + L-citrulline zwitterion + phosphate <=> L-ornithinium(1+) + carbamoyl phosphate(2-)  (intracellular)
   Genes: LMOSLCC2540_1667

11. ATP:carbamate phosphotransferase, EC 2.7.2.2
   2 H(+) + carbamoyl phosphate(2-) + ADP <=> CO(2) + NH4(+) + ATP  (intracellular)
   Genes: LMOSLCC2540_0045

12. Carbon-dioxide:ammonia ligase (ADP-forming,carbamate-phosphorylating), EC 6.3.4.16
   3 H(+) + carbamoyl phosphate(2-) + 2 ADP + phosphate <=> CO(2) + NH4(+) + H2O + 2 ATP  (intracellular)
   Genes: LMOSLCC2540_0045

13. 4-Guanidinobutanamide amidohydrolase, EC 3.5.1.4
   H2O + 4-guanidiniumylbutanamide(1+) <=> 4-guanidinobutanoic acid zwitterion + NH4(+)  (intracellular)
   Genes: LMOSLCC2540_0846 or LMOSLCC2540_2644

14. Agmatine iminohydrolase, EC 3.5.3.12
   H2O + agmatinium(2+) <=> N-carbamoylputrescinium(1+) + NH4(+)  (intracellular)
   Genes: LMOSLCC2540_0044 or LMOSLCC2540_0046

15. L-Arginine iminohydrolase, EC 3.5.3.15, 3.5.3.6
   H2O + L-argininium(1+) <=> NH4(+) + L-citrulline zwitterion  (intracellular)
   Genes: LMOSLCC2540_0049

16. L-Citrulline:L-aspartate ligase (AMP-forming), EC 6.3.4.5
   H(+) + diphosphate(3-) + AMP + (N(omega)-L-arginino)succinate(1-) <=> L-citrulline zwitterion + ATP + L-aspartate(1-)  (intracellular)
   Genes: LMOSLCC2540_2185

17. L-Arginine,NADPH:oxygen oxidoreductase (nitric-oxide-forming), EC 1.14.13.165, 1.14.13.39
   4 H2O + 2 L-citrulline zwitterion + 2 nitric oxide + 3 NADP(+) <=> H(+) + 4 dioxygen + 3 NADPH + 2 L-argininium(1+)  (intracellular)
   Genes: LMOSLCC2540_0049

18. 2-(Nomega-L-arginino)succinate arginine-lyase (fumarate-forming), EC 4.3.2.1
   L-argininium(1+) + fumarate(2-) <=> (N(omega)-L-arginino)succinate(1-)  (intracellular)
   Genes: LMOSLCC2540_2186

19. L-glutamate:NAD+ oxidoreductase (deaminating), EC 1.4.1.2, 1.4.1.3, 1.4.1.4
   H2O + NAD(+) + L-glutamate <=> H(+) + NADH(2-) + NH4(+) + 2-oxoglutarate  (intracellular)
   Genes: LMOSLCC2540_0565 or LMOSLCC2540_1813 or LMOSLCC2540_1814 or LMOSLCC2540_1978

20. L-Proline:NAD+ 5-oxidoreductase, EC 1.5.1.2, 1.5.99.8
   H(+) + H(+) + NADH(2-) + (S)-1-pyrroline-5-carboxylate <=> L-proline + NAD(+)  (intracellular)
   Genes: LMOSLCC2540_0408 or LMOSLCC2540_1438

21. trans-4-Hydroxy-L-proline:NAD+ 5-oxidoreductase, EC 1.5.1.12, 1.5.1.2
   H(+) + H(+) + NADH(2-) + 1-pyrroline-3-hydroxy-5-carboxylate <=> NAD(+) + trans-4-hydroxy-L-proline zwitterion  (intracellular)
   Genes: LMOSLCC2540_0408 or LMOSLCC2540_1438

22. trans-4-Hydroxy-L-proline:NADP+ 5-oxidoreductase, EC 1.5.1.12, 1.5.1.2
   H(+) + H(+) + NADPH + 1-pyrroline-3-hydroxy-5-carboxylate <=> NADP(+) + trans-4-hydroxy-L-proline zwitterion  (intracellular)
   Genes: LMOSLCC2540_0408 or LMOSLCC2540_1438

23. trans-4-Hydroxy-L-proline:(acceptor) oxidoreductase, EC 1.5.-.-, 1.5.1.12, 1.5.99.8
   H(+) + FADH2 + 1-pyrroline-3-hydroxy-5-carboxylate <=> trans-4-hydroxy-L-proline zwitterion + FAD  (intracellular)
   Genes: LMOSLCC2540_0408 or LMOSLCC2540_1438

24. N-acetyl-L-glutamate-5-semialdehyde:NADP+ 5-oxidoreductase (phosphrylating), EC 1.2.1.38
   H(+) + N-acetyl-L-gamma-glutamyl phosphate(3-) + NADPH <=> 2-acetamido-5-oxopentanoate + NADP(+) + phosphate  (intracellular)
   Genes: LMOSLCC2540_1671

25. L-Proline:NADP+ 5-oxidoreductase, EC 1.5.1.2
   2 H(+) + (S)-1-pyrroline-5-carboxylate + NADPH <=> L-proline + NADP(+)  (intracellular)
   Genes: LMOSLCC2540_0408 or LMOSLCC2540_1438

26. L-glutamate-5-semialdehyde:NADP+ 5-oxidoreductase (phosphorylating), EC 1.2.1.41
   H(+) + L-gamma-glutamyl phosphate(2-) + NADPH <=> L-glutamic 5-semialdehyde zwitterion + NADP(+) + phosphate  (intracellular)
   Genes: LMOSLCC2540_1310

27. L-proline:(acceptor) oxidoreductase, EC 1.5.99.8
   H(+) + AH2 + (S)-1-pyrroline-5-carboxylate <=> L-proline + an oxidized electron acceptor  (intracellular)
   Genes: LMOSLCC2540_0408 or LMOSLCC2540_1438

28. L-Glutamine amidohydrolase, EC 1.4.1.13, 1.4.7.1, 3.5.1.2, 3.5.1.38, 4.3.3.6, 6.3.5.4, 6.3.5.5
   H2O + L-glutamine zwitterion <=> NH4(+) + L-glutamate  (intracellular)
   Genes: LMOSLCC2540_1350

29. ATP:L-glutamate 5-phosphotransferase, EC 2.7.2.11
   ATP + L-glutamate <=> L-gamma-glutamyl phosphate(2-) + ADP  (intracellular)
   Genes: LMOSLCC2540_1311

30. ATP:N-acetyl-L-glutamate 5-phosphotransferase, EC 2.7.2.8
   ATP + N-acetyl-L-glutamate(2-) <=> N-acetyl-L-gamma-glutamyl phosphate(3-) + ADP  (intracellular)
   Genes: LMOSLCC2540_1669

31. Creatinine amidohydrolase, EC 3.5.2.10
   creatinine + H2O <=> creatine zwitterion  (intracellular)
   Genes: LMOSLCC2540_2687

Subsystem: Arginine and proline metabolism